BdiazoModel (Matthews-Research-Group/Maize-Rhizobia-AMF_FBA), a genome-scale metabolic model of an organism or community that the file does not name: subsystems with one or two reactions

- 2 Acetyl-CoA <-> CoA + Acetoacetyl-CoA in the cytoplasm. Acetyl-CoA:acetyl-CoA C-acetyltransferase (EC 2.3.1.9), encoded by bll0226 or bll2936 or bll3949 or bll5335 or bll6176 or bll7400 or bll7819 or blr1159 or blr2427 or blr3724 or blr3924 or blr7806.
Subsystem: bja00072 bja00280 bja00310 bja00380 bja00620 bja00630 bja00640 bja00650

- H+ + 2 Pyruvate -> CO2 + (S)-2-Acetolactate in the cytoplasm. pyruvate:pyruvate acetaldehydetransferase (decarboxylating); (S)-2-acetolactate pyruvate-lyase (carboxylating) (EC 2.2.1.6), encoded by (bll2965 or bll6503 or bll6813 or bll7231 or blr4023) and bll6501.
Subsystem: bja00290 bja00650

- H+ + Crotonoyl-CoA + NADH -> NAD+ + Butanoyl-CoA in the cytoplasm. Butanoyl-CoA:(acceptor) 2,3-oxidoreductase; Butanoyl-CoA:NAD+ trans-2-oxidoreductase (EC 1.3.99.2), encoded by bll3855 or bll5455 or blr3448 or blr3955.
Subsystem: bja00310

- Butanoyl-CoA + FAD <-> Crotonoyl-CoA + FADH2 in the cytoplasm. Butanoyl-CoA:oxygen 2-oxidoreductase (EC 1.3.8.7, 1.3.8.1, 1.3.99.3), encoded by blr2426 or (bll0958 or bll2940 or bll3855 or bll5455 or bll6283 or bll6363 or bll6377 or bll6791 or blr0119 or blr0120 or blr0138 or blr0981 or blr2947 or blr2989 or blr3304 or blr3437 or blr7270).
- ATP + CoA + Hexadecanoate (n-C16:0) -> AMP + Palmitoyl-CoA (n-C16:0CoA) + Diphosphate in the cytoplasm. Palmitate:CoA ligase (AMP-forming) (EC 6.2.1.3), encoded by bll0994 or bll1319 or bll7820 or bll7928 or blr1288 or blr2951 or blr5963 or blr7807.
Subsystem: bja00071

- L-Alanine <-> D-Alanine in the cytoplasm. alanine racemase (EC 5.1.1.1), encoded by bll4070.
- 2-Oxoglutarate + D-Alanine <-> Pyruvate + D-Glutamate in the cytoplasm. D-Alanine:2-oxoglutarate aminotransferase (EC 2.6.1.21), encoded by bll7596.
Subsystem: bja00473

- H2O + L-Cysteine <-> Pyruvate + NH3 + Hydrogen sulfide in the cytoplasm. L-Cysteine hydrogen-sulfide-lyase (deaminating; pyruvate-forming) (EC 4.4.1.8), encoded by bll4445.
Subsystem: bja00270

- Acetyl-CoA + L-Serine <-> CoA + O-Acetyl-L-serine in the cytoplasm. acetyl-CoA:L-serine O-acetyltransferase (EC 2.3.1.30), encoded by bll5586 or bll7158 or blr2371.
- Hydrogen sulfide + O-Acetyl-L-serine -> H+ + Acetate + L-Cysteine in the cytoplasm. O3-acetyl-L-serine:hydrogen-sulfide 2-amino-2-carboxyethyltransferase; O3-acetyl-L-serine acetate-lyase (adding hydrogen sulfide) (EC 2.5.1.47), encoded by bll0236 or bll4453 or bll4682.
Subsystem: bja00920

- H2O + D-Glucosid -> alpha-D-Glucose + RO in the cytoplasm. D-Glucoside glucohydrolase (EC 3.2.1.21), encoded by bll6177 or blr1365 or blr4657.
- RO + UDPglucose -> H+ + D-Glucosid + UDP in the cytoplasm. UDP-glucose:beta-D-glucosyltransferase (acceptor-unspecific) (EC 2.4.1.35), no gene assigned.
Subsystem: bja00500

- (S)-3-Hydroxybutanoyl-CoA <-> H2O + Crotonoyl-CoA in the cytoplasm. (S)-3-Hydroxybutanoyl-CoA hydro-lyase (EC 4.2.1.17, 4.2.1.55), encoded by (bll3036 or blr3445 or blr3956 or blr7268) or (blr1160 or blr2428).
- NAD+ + (S)-3-Hydroxybutanoyl-CoA -> H+ + NADH + Acetoacetyl-CoA in the cytoplasm. (S)-3-Hydroxybutanoyl-CoA:NAD+ oxidoreductase (EC 1.1.1.35), encoded by bll7821 or (blr1160 or blr2428).
Subsystem: bja00310 bja00380 bja00650

- H2O + Palmitoyl-ACP (n-C16:0ACP) -> H+ + Hexadecanoate (n-C16:0) + acyl carrier protein in the cytoplasm. Oleoyl-[acyl-carrier protein] hydrolase (EC 2.3.1.85), no gene assigned.
Subsystem: bja00061

- H2O + NAD+ + L-Glutamate <-> H+ + NADH + 2-Oxoglutarate + NH3 in the cytoplasm. L-Glutamate:NAD+ oxidoreductase (deaminating) (EC 1.4.1.2), encoded by blr7995.
- ATP + L-Glutamate + NH3 -> H+ + Phosphate + ADP + L-Glutamine in the cytoplasm. L-Glutamate:ammonia ligase (ADP-forming) (EC 6.3.1.2), encoded by bll1069 or blr2084 or blr4169 or blr4835 or blr4949.
Subsystem: bja00330 bja00910

- H2O + Glycine + 5,10-Methylenetetrahydrofolate <-> 5,6,7,8-Tetrahydrofolate + L-Serine in the cytoplasm. 5,10-Methylenetetrahydrofolate:glycine hydroxymethyltransferase (EC 2.1.2.1), encoded by bll5033.
Subsystem: bja00670 bja00680

- H2O + L-Glutamine -> L-Glutamate + NH3 in the cytoplasm. L-Glutamine amidohydrolase (EC 3.5.1.2), encoded by bll3935 or bll4798.
Subsystem: bja00330 bja00471 bja00910

- L-Glutamate <-> D-Glutamate in the cytoplasm. glutamate racemase (EC 5.1.1.3), encoded by blr5702.
Subsystem: bja00471

- NAD+ + L-Malate <-> H+ + NADH + Oxaloacetate in the cytoplasm. (S)-malate:NAD+ oxidoreductase (EC 1.1.1.37), encoded by bll0456.
Subsystem: bja00620 bja00630 bja00680 bja00710

- (R)-Methylmalonyl-CoA <-> H+ + Succinyl-CoA in the cytoplasm. (R)-Methylmalonyl-CoA CoA-carbonylmutase (EC 5.4.99.2), encoded by bll3054 or bll3056.
- ATP + Propanoyl-CoA + Bicarbonate -> H+ + Phosphate + ADP + (S)-Methylmalonyl-CoA in the cytoplasm. Propanoyl-CoA:carbon-dioxide ligase (ADP-forming) (EC 6.4.1.3), encoded by bll5267 and bll5356.
Subsystem: bja00630 bja00640

- 2 H+ + NADH + 5,10-Methylenetetrahydrofolate -> NAD+ + 5-Methyltetrahydrofolate in the cytoplasm. 5-methyltetrahydrofolate:NAD+ oxidoreductase (EC 1.5.1.20), encoded by bll1419.
Subsystem: bja00720

- 2 L-Aspartate [cytoplasm] + NH3 [cytoplasm] + L-Alanine [cytoplasm] + (R)-3-Hydroxybutanoate [cytoplasm] + 0.01 Heme [cytoplasm] -> L-Alanine [extracellular] + NH3 [extracellular] + 2 L-Aspartate [extracellular] + 0.01 Heme [extracellular]. B.japonicum USDA110 objective function - SNF1, encoded by (bsr0470 and blr0469 and blr0468 and blr0467) and ((bll0102 or bll4384 or bll7600 or blr3096) and (bll7598 or blr3098) and (bll7597 or bll7599) and blr3097) and ((bll1023 or bll2909 or blr4446) and (blr2912 or blr4447) and (blr2913 or blr4448) and (blr3099 or blr4449)).
Subsystem: OF

- alpha-D-Glucose 6-phosphat <-> beta-D-Fructose 6-phosphat in the cytoplasm. alpha-D-Glucose 6-phosphate ketol-isomerase (EC 5.3.1.9), encoded by blr6758.
Subsystem: bja00030 bja00500 bja00520

- H2O + CO2 + Phosphoenolpyruvate -> H+ + Phosphate + Oxaloacetate in the cytoplasm. phosphate:oxaloacetate carboxy-lyase (adding phosphate;phosphoenolpyruvate-forming); Orthophosphate:oxaloacetate carboxyl-lyase (phosphorylating) (EC 4.1.1.31), encoded by blr2955.
Subsystem: bja00680 bja00710 bja00720

- ATP + Oxaloacetate -> ADP + CO2 + Phosphoenolpyruvate in the cytoplasm. ATP:oxaloacetate carboxy-lyase (transphosphorylating;phosphoenolpyruvate-forming) (EC 4.1.1.49), encoded by bll8141.
Subsystem: bja00020 bja00620 bja00710

- ATP + Pyruvate -> H+ + ADP + Phosphoenolpyruvate in the cytoplasm. ATP:pyruvate 2-O-phosphotransferase (EC 2.7.1.40), encoded by blr7138.
Subsystem: bja00230 bja00620 bja00710

- D-Ribulose 5-phosphate <-> D-Xylulose 5-phosphate in the cytoplasm. D-Ribulose-5-phosphate 3-epimerase (EC 5.1.3.1), encoded by blr2588 or blr5680.
Subsystem: bja00040 bja00710

- D-Glyceraldehyde 3-phosphate <-> H+ + Dihydroxyacetone phosphate in the cytoplasm. D-glyceraldehyde-3-phosphate aldose-ketose-isomerase (EC 5.3.1.1), encoded by bll4807.
Subsystem: bja00051 bja00710